One subsystem of CC (cumbof/muODE), a genome-scale metabolic model of an organism or community that the file does not name: 14 reactions and 8 genes.

- CTP + 2-C-methyl-D-erythritol4-phosphate ⇌ PPi + 4--cytidine5-diphospho-2-C-methyl-D-erythritol in the cytosol. CTP: 2-C-Methyl-D-erythritol 4-phosphate cytidylyltransferase (EC 2.7.7.60), encoded by CP102277_1_2632.
- ATP + 4--cytidine5-diphospho-2-C-methyl-D-erythritol → H+ + ADP + 2-phospho-4--cytidine5-diphospho-2-C-methyl-D-erythritol in the cytosol. ATP:4-(Cytidine 5'-diphospho)-2-C-methyl-D-erythritol 2-phosphotransferase (EC 2.7.1.148), encoded by CP102277_1_2944.
- 2-phospho-4--cytidine5-diphospho-2-C-methyl-D-erythritol → CMP + 2-C-methyl-D-erythritol2-4-cyclodiphosphate in the cytosol. 2-Phospho-4-(cytidine 5'-diphospho)-2-C-methyl-D-erythritol CMP-lyase (cyclizing) (EC 4.6.1.12), encoded by CP102277_1_2048.
- H+ + NADH + 2-C-methyl-D-erythritol2-4-cyclodiphosphate → H2O + NAD + 1-Hydroxy-2-methyl-2-butenyl 4-diphosphate in the cytosol. 2C-methyl-D-erythritol 2,4 cyclodiphosphate dehydratase (EC 1.17.7.3), encoded by CP102277_1_1090.
- H+ + NADPH + 1-Hydroxy-2-methyl-2-butenyl 4-diphosphate → H2O + NADP + Isopentenyldiphosphate in the cytosol. isopentenyl-diphosphate:NAD(P)+ oxidoreductase (EC 1.17.7.4), encoded by CP102277_1_1883.
- Isopentenyldiphosphate ⇌ DMAPP in the cytosol. Isopentenyl-diphosphate delta3-delta2-isomerase (EC 5.3.3.2), no gene assigned.
- H2O + NAD + DMAPP → H+ + NADH + 1-Hydroxy-2-methyl-2-butenyl 4-diphosphate in the cytosol. 1-hydroxy-2-methyl-2-(E)-butenyl 4-diphosphate reductase (dmpp) (EC 1.17.7.4), encoded by CP102277_1_1883.
- H+ + NADPH + 1-Hydroxy-2-methyl-2-butenyl 4-diphosphate → H2O + NADP + DMAPP in the cytosol. dimethyallyl diphosphate:NADP+ oxidoreductase (EC 1.17.7.4), encoded by CP102277_1_1883.
- H+ + NADH + 1-Hydroxy-2-methyl-2-butenyl 4-diphosphate → H2O + NAD + Isopentenyldiphosphate in the cytosol. isopentenyl-diphosphate:NAD+ oxidoreductase (EC 1.17.7.4), encoded by CP102277_1_1883.
- 2 H+ + 2-C-methyl-D-erythritol2-4-cyclodiphosphate + 2 Reducedferredoxin → H2O + 1-Hydroxy-2-methyl-2-butenyl 4-diphosphate + 2 Oxidizedferredoxin in the cytosol. (E)-4-hydroxy-3-methylbut-2-enyl-diphosphate synthase (EC 1.17.7.3), encoded by CP102277_1_1090.
- H+ + Pyruvate + Glyceraldehyde3-phosphate → CO2 + 1-deoxy-D-xylulose5-phosphate in the cytosol. 1-Deoxy-D-xylulose-5-phosphate pyruvate-lyase (carboxylating) (EC 2.2.1.7), encoded by CP102277_1_1199.
- NADP + 2-C-methyl-D-erythritol4-phosphate ⇌ H+ + NADPH + 1-deoxy-D-xylulose5-phosphate in the cytosol. 1-Deoxy-D-xylulose-5-phosphate isomeroreductase (EC 1.1.1.267), encoded by CP102277_1_1282.
- Acetyl-CoA + dTDP-4-amino-4,6-dideoxy-D-galactose → H+ + CoA + dTDP-4-acetamido-4,6-dideoxy-D-galactose in the cytosol. dTDP-4-amino-4,6-dideoxy-D-glucose acetyltransferase (EC 2.3.1.39), encoded by CP102277_1_2048 or CP102277_1_604.
- Isopentenyl phosphate ⇌ DMAP in the cytosol. Isopentenyl phosphate isomerase (EC 5.3.3.2), no gene assigned.

Genes: CP102277_1_2632, CP102277_1_2944, CP102277_1_1199, CP102277_1_2048, CP102277_1_1282, CP102277_1_1883, CP102277_1_1090, CP102277_1_604

Subsystem: methylerythritol phosphate pathway I